Transport, periplasmatic in Escherichia coli H120 (part 2 of 3)
Subsystem of AGORA2 Escherichia coli H120, a genome-scale metabolic model of Escherichia coli H120, version 2.01. It holds 524 reactions.

175. deoxyinosine transport in via proton symport, periplasmatic (DINSt2pp)
   Deoxyinosine [periplasm] + proton [periplasm] => Deoxyinosine [cytosol] + proton [cytosol]

176. Dimethylamine diffusion extracellular to periplasm (DMAtex)
   Dimethylamine [extracellular space] <=> Dimethylamine [periplasm]

177. Dimethylamine transport via proton symport, reversible, periplasmatic (DMAt2rpp)
   Dimethylamine [periplasm] + proton [periplasm] <=> Dimethylamine [cytosol] + proton [cytosol]

178. Dimethyl sulfoxide diffusion extracellular to periplasm (DMSOtex)
   Dimethyl sulfoxide [extracellular space] <=> Dimethyl sulfoxide [periplasm]

179. Dimethyl sulfide diffusion extracellular to periplasm (DMStex)
   Dimethyl sulfide [extracellular space] <=> Dimethyl sulfide [periplasm]

180. 2-deoxy-D-ribose diffusion extracellular to periplasm (DRIBtex)
   2-deoxy-D-ribose [extracellular space] <=> 2-deoxy-D-ribose [periplasm]

181. Deoxyribose transport via ABC system, periplasmatic (DRIBabcpp)
   ATP [cytosol] + 2-deoxy-D-ribose [periplasm] + Water [cytosol] => ADP [cytosol] + 2-deoxy-D-ribose [cytosol] + proton [cytosol] + hydrogenphosphate [cytosol]

182. Deoxyuridine diffusion extracellular to periplasm (DURItex)
   Deoxyuridine [extracellular space] <=> Deoxyuridine [periplasm]

183. deoxyuridine transport in via proton symport, periplasmatic (DURIt2pp)
   Deoxyuridine [periplasm] + proton [periplasm] => Deoxyuridine [cytosol] + proton [cytosol]

184. 17beta-estradiol 3-glucosiduronic acid diffusion extracellular to periplasm (ESTRADIOLGLCtex)
   17beta-estradiol 3-glucosiduronic acid [extracellular space] <=> 17beta-estradiol 3-glucosiduronic acid [periplasm]

185. Glucuronate transport in via proton symport estradiol-17-glucuronide, periplasmatic (ESTRADIOLGLCt2ipp)
   17beta-estradiol 3-glucosiduronic acid [periplasm] + proton [periplasm] => 17beta-estradiol 3-glucosiduronic acid [cytosol] + proton [cytosol]

186. 16-Glucuronide-estriol diffusion extracellular to periplasm (ESTRIOLGLCtex)
   16-Glucuronide-estriol [extracellular space] <=> 16-Glucuronide-estriol [periplasm]

187. Glucuronate transport in via proton symport estriol-16-glucuronide, periplasmatic (ESTRIOLGLCt2pp)
   16-Glucuronide-estriol [periplasm] + proton [periplasm] => 16-Glucuronide-estriol [cytosol] + proton [cytosol]

188. estrone 3-glucosiduronic acid diffusion extracellular to periplasm (ESTRONEGLCtex)
   estrone 3-glucosiduronic acid [extracellular space] <=> estrone 3-glucosiduronic acid [periplasm]

189. Glucuronate transport in via proton symport Estrone-3-glucuronide, periplasmatic (ESTRONEGLCt2pp)
   estrone 3-glucosiduronic acid [periplasm] + proton [periplasm] => estrone 3-glucosiduronic acid [cytosol] + proton [cytosol]

190. etha[c] diffusion extracellular to periplasm (ETHAtex)
   Ethanolamine [extracellular space] <=> Ethanolamine [periplasm]

191. Ethanolamine transport in via proton symport, periplasmatic (ETHAt2pp)
   Ethanolamine [periplasm] + proton [periplasm] => Ethanolamine [cytosol] + proton [cytosol]

192. ethanesulfonate diffusion extracellular to periplasm (ETHSO3tex)
   ethanesulfonate [extracellular space] <=> ethanesulfonate [periplasm]

193. ethanesulfonate transport via ABC system, periplasmatic (ETHSO3abcpp)
   ATP [cytosol] + ethanesulfonate [periplasm] + Water [cytosol] => ADP [cytosol] + ethanesulfonate [cytosol] + proton [cytosol] + hydrogenphosphate [cytosol]

194. ethanol diffusion extracellular to periplasm (ETOHtex)
   Ethanol [extracellular space] <=> Ethanol [periplasm]

195. ethanol reversible transport via proton symport, periplasmatic (ETOHt2rpp)
   Ethanol [periplasm] + proton [periplasm] <=> Ethanol [cytosol] + proton [cytosol]

196. formaldehyde diffusion extracellular to periplasm (FALDtex)
   formaldehyde [extracellular space] <=> formaldehyde [periplasm]

197. Free Diffusion, periplasmatic (r1421pp)
   formaldehyde [periplasm] <=> formaldehyde [cytosol]

198. 5-Fluorocytosine diffusion extracellular to periplasm (FCSNtex)
   5-Fluorocytosine [extracellular space] <=> 5-Fluorocytosine [periplasm]

199. 5-fluorocytosine transport via Faciliated Diffusion, periplasmatic (FCSNtpp)
   5-Fluorocytosine [periplasm] <=> 5-Fluorocytosine [cytosol]

200. Fe2+ diffusion extracellular to periplasm (FE2tex)
   Fe2+ [extracellular space] <=> Fe2+ [periplasm]

201. iron (II) transport via ABC system, periplasmatic (FE2abcpp)
   ATP [cytosol] + Fe2+ [periplasm] + Water [cytosol] => ADP [cytosol] + Fe2+ [cytosol] + proton [cytosol] + hydrogenphosphate [cytosol]

202. Fe3+ diffusion extracellular to periplasm (FE3tex)
   Fe3+ [extracellular space] <=> Fe3+ [periplasm]

203. iron (III) transport via ABC system, periplasmatic (FE3abcpp), EC 3.6.3.30
   ATP [cytosol] + Fe3+ [periplasm] + Water [cytosol] => ADP [cytosol] + Fe3+ [cytosol] + proton [cytosol] + hydrogenphosphate [cytosol]

204. iron III transport, periplasmatic (FE3t4pp)
   Fe3+ [periplasm] => Fe3+ [cytosol]

205. Ferrichrome diffusion extracellular to periplasm (FECRMtex)
   Ferrichrome [extracellular space] <=> Ferrichrome [periplasm]

206. Ferrichrome transport via ABC module, periplasmatic (FECRMabcpp), EC 3.6.3.34
   ATP [cytosol] + Ferrichrome [periplasm] + Water [cytosol] => ADP [cytosol] + Ferrichrome [cytosol] + proton [cytosol] + hydrogenphosphate [cytosol]

207. Folate secretion, periplasmatic (FOLtepp)
   Folate [cytosol] => Folate [periplasm]

208. Folate diffusion extracellular to periplasm (FOLtex)
   Folate [extracellular space] <=> Folate [periplasm]

209. Formate diffusion extracellular to periplasm (FORtex)
   Formate [extracellular space] <=> Formate [periplasm]

210. formate transport in via proton symport, periplasmatic (FORt2rpp)
   Formate [periplasm] + proton [periplasm] <=> Formate [cytosol] + proton [cytosol]

211. D-Fructuronate diffusion extracellular to periplasm (FRUURtex)
   D-Fructuronate [extracellular space] <=> D-Fructuronate [periplasm]

212. D-fructuronate transport via proton symport, reversible, periplasmatic (FRUURt2rpp)
   D-Fructuronate [periplasm] + proton [periplasm] <=> D-Fructuronate [cytosol] + proton [cytosol]

213. D-Fructose diffusion extracellular to periplasm (FRUtex)
   D-Fructose [extracellular space] <=> D-Fructose [periplasm]

214. D-fructose transport via PEP:Pyr PTS, periplasmatic (FRUptspp)
   D-Fructose [periplasm] + Phosphoenolpyruvate [cytosol] => D-Fructose 1-phosphate [cytosol] + Pyruvate [cytosol]

215. L-Fucose 1-phosphate diffusion extracellular to periplasm (FUC1P_Ltex)
   L-Fucose 1-phosphate [extracellular space] <=> L-Fucose 1-phosphate [periplasm]

216. Fucose 1-phosphate transport via phosphate antiport, periplasmatic (F1PPtpp)
   L-Fucose 1-phosphate [periplasm] + 2 hydrogenphosphate [cytosol] <=> L-Fucose 1-phosphate [cytosol] + 2 hydrogenphosphate [periplasm]

217. Fumarate diffusion extracellular to periplasm (FUMtex)
   Fumarate [extracellular space] <=> Fumarate [periplasm]

218. Fumarate transport via proton symport (2 H), periplasmatic (FUMt2_2pp)
   Fumarate [periplasm] + 2 proton [periplasm] => Fumarate [cytosol] + 2 proton [cytosol]

219. Fumarate transport via diffusion, periplasmatic (FUMtpp)
   Fumarate [cytosol] <=> Fumarate [periplasm]

220. fumarate irreversible transport via symport, periplasmatic (FUMt2pp)
   Fumarate [periplasm] + proton [periplasm] => Fumarate [cytosol] + proton [cytosol]

221. D-Glucose 6-phosphate diffusion extracellular to periplasm (G6Ptex)
   D-Glucose 6-phosphate [extracellular space] <=> D-Glucose 6-phosphate [periplasm]

222. Glucose-6-phosphate transport via phosphate antiport, periplasmatic (G6Pt6_2pp)
   D-Glucose 6-phosphate [periplasm] + 2 hydrogenphosphate [cytosol] => D-Glucose 6-phosphate [cytosol] + 2 hydrogenphosphate [periplasm]

223. D-Galactonate diffusion extracellular to periplasm (GALCTN_Dtex)
   D-Galactonate [extracellular space] <=> D-Galactonate [periplasm]

224. D-galactonate transport via proton symport, reversible, periplasmatic (GALCTNt2rpp)
   D-Galactonate [periplasm] + proton [periplasm] <=> D-Galactonate [cytosol] + proton [cytosol]

225. D-Galactarate diffusion extracellular to periplasm (GALCT_Dtex)
   D-Galactarate [extracellular space] <=> D-Galactarate [periplasm]

226. galactarate transport in via proton symport, periplasmatic (GALACtpp)
   D-Galactarate [periplasm] + proton [periplasm] <=> D-Galactarate [cytosol] + proton [cytosol]

227. galactitol diffusion extracellular to periplasm (GALTtex)
   galactitol [extracellular space] <=> galactitol [periplasm]

228. Galactitol transport via PEP:Pyr PTS, periplasmatic (GALTptspp)
   galactitol [periplasm] + Phosphoenolpyruvate [cytosol] => Galactitol 1-phosphate [cytosol] + Pyruvate [cytosol]

229. galacturonate transport in via proton symport, periplasmatic (GALURt2rpp)
   D-Galacturonate [cytosol] + proton [cytosol] <=> D-Galacturonate [periplasm] + proton [periplasm]

230. D-Galacturonate diffusion extracellular to periplasm (GALURtex)
   D-Galacturonate [extracellular space] <=> D-Galacturonate [periplasm]

231. D-Galactose diffusion extracellular to periplasm (GALtex)
   D-Galactose [extracellular space] <=> D-Galactose [periplasm]

232. D-galactose transport via ABC system, periplasmatic (GALabcpp), EC 3.6.3.17
   ATP [cytosol] + D-Galactose [periplasm] + Water [cytosol] => ADP [cytosol] + D-Galactose [cytosol] + proton [cytosol] + hydrogenphosphate [cytosol]

233. Galactose Transport (Uniport), periplasmatic (GALt1rpp)
   D-Galactose [periplasm] <=> D-Galactose [cytosol]

234. D-Galactose Transport via Proton Symport, periplasmatic (GALt2_2ipp)
   D-Galactose [periplasm] + 2 proton [periplasm] => D-Galactose [cytosol] + 2 proton [cytosol]

235. D-Glucosamine diffusion extracellular to periplasm (GAMtex)
   D-Glucosamine [extracellular space] <=> D-Glucosamine [periplasm]

236. D-glucosamine transport via PEP:Pyr PTS, periplasmatic (GAMptspp)
   D-Glucosamine [periplasm] + Phosphoenolpyruvate [cytosol] => D-Glucosamine 6-phosphate [cytosol] + Pyruvate [cytosol]

237. gamma-butyrobetaine transport, periplasmatic (GBBTNtpp)
   gamma-butyrobetaine [cytosol] => gamma-butyrobetaine [periplasm]

238. Glycocholate diffusion extracellular to periplasm (GCHOLAtex)
   glycocholate [extracellular space] <=> glycocholate [periplasm]

239. D-gluconate diffusion extracellular to periplasm (GLCNtex)
   D-gluconate [extracellular space] <=> D-gluconate [periplasm]

240. D-gluconate transport via proton symport, reversible, periplasmatic (GLCNt2rpp)
   D-gluconate [periplasm] + proton [periplasm] <=> D-gluconate [cytosol] + proton [cytosol]

241. D-glucarate(2-) diffusion extracellular to periplasm (GLCRtex)
   D-glucarate(2-) [extracellular space] <=> D-glucarate(2-) [periplasm]

242. glucarate transport in via proton symport, periplasmatic (GLCRt2pp)
   D-glucarate(2-) [periplasm] + proton [periplasm] <=> D-glucarate(2-) [cytosol] + proton [cytosol]

243. D-glucuronate diffusion extracellular to periplasm (GLCURtex)
   D-glucuronate [extracellular space] <=> D-glucuronate [periplasm]

244. glucuronate transport in via proton symport, periplasmatic (GLCURt2rpp)
   D-glucuronate [periplasm] + proton [periplasm] <=> D-glucuronate [cytosol] + proton [cytosol]

245. D-glucose diffusion extracellular to periplasm (GLC_Dtex)
   D-glucose [extracellular space] <=> D-glucose [periplasm]

246. D-glucose transport via ABC system, periplasmatic (GLCabcpp), EC 3.6.3.17
   ATP [cytosol] + D-glucose [periplasm] + Water [cytosol] => ADP [cytosol] + D-glucose [cytosol] + proton [cytosol] + hydrogenphosphate [cytosol]

247. D-glucose transport via PEP:Pyr PTS, periplasmatic (GLCptspp)
   D-glucose [periplasm] + Phosphoenolpyruvate [cytosol] => D-Glucose 6-phosphate [cytosol] + Pyruvate [cytosol]

248. L-glutamine diffusion extracellular to periplasm (GLN_Ltex)
   L-glutamine [extracellular space] <=> L-glutamine [periplasm]

249. L-glutamine transport via ABC system, periplasmatic (GLNabcpp), EC 3.6.3.21
   ATP [cytosol] + L-glutamine [periplasm] + Water [cytosol] => ADP [cytosol] + L-glutamine [cytosol] + proton [cytosol] + hydrogenphosphate [cytosol]

250. L-glutamine reversible transport via proton symport, periplasmatic (GLNt2rpp)
   L-glutamine [periplasm] + proton [periplasm] <=> L-glutamine [cytosol] + proton [cytosol]

251. L-glutamate diffusion extracellular to periplasm (GLU_Ltex)
   L-glutamate [extracellular space] <=> L-glutamate [periplasm]

252. L-glutamate transport via ABC system, periplasmatic (GLUabcpp), EC 3.6.3.21
   ATP [cytosol] + L-glutamate [periplasm] + Water [cytosol] => ADP [cytosol] + L-glutamate [cytosol] + proton [cytosol] + hydrogenphosphate [cytosol]

253. L-glutamate transport in via proton symport, periplasmatic (GLUt2pp)
   L-glutamate [periplasm] + proton [periplasm] => L-glutamate [cytosol] + proton [cytosol]

254. Major Facilitator (Mfs) Tcdb:2.A.18.6.3, periplasmatic (r1144pp)
   L-glutamate [periplasm] + Sodium [periplasm] => L-glutamate [cytosol] + Sodium [cytosol]

255. Glycyl-L-asparagine diffusion extracellular to periplasm (GLYASNtex)
   Glycyl-L-asparagine [extracellular space] <=> Glycyl-L-asparagine [periplasm]

256. Glycyl-L-asparagine transport via ABC system, periplasmatic (GLYASNabcpp)
   ATP [cytosol] + Glycyl-L-asparagine [periplasm] + Water [cytosol] => ADP [cytosol] + Glycyl-L-asparagine [cytosol] + proton [cytosol] + hydrogenphosphate [cytosol]

257. Glycyl-L-aspartate diffusion extracellular to periplasm (GLYASPtex)
   Glycyl-L-aspartate [extracellular space] <=> Glycyl-L-aspartate [periplasm]

258. Glycyl-L-aspartate transport via ABC system, periplasmatic (GLYASPabcpp)
   ATP [cytosol] + Glycyl-L-aspartate [periplasm] + Water [cytosol] => ADP [cytosol] + Glycyl-L-aspartate [cytosol] + proton [cytosol] + hydrogenphosphate [cytosol]

259. glycine betaine diffusion extracellular to periplasm (GLYBtex)
   glycine betaine [extracellular space] <=> glycine betaine [periplasm]

260. Glycine betaine transport via ABC system, periplasmatic (GLYBabcpp)
   ATP [cytosol] + glycine betaine [periplasm] + Water [cytosol] => ADP [cytosol] + glycine betaine [cytosol] + proton [cytosol] + hydrogenphosphate [cytosol]

261. Glycine betaine transport via proton symport, reversible, periplasmatic (GLYBt2rpp)
   glycine betaine [periplasm] + proton [periplasm] <=> glycine betaine [cytosol] + proton [cytosol]

262. Glycerol 3-phosphate diffusion extracellular to periplasm (GLYC3Ptex)
   Glycerol 3-phosphate [extracellular space] <=> Glycerol 3-phosphate [periplasm]

263. sn-Glycerol 3-phosphate transport via ABC system, periplasmatic (GLYC3Pabcpp), EC 3.6.3.20
   ATP [cytosol] + Glycerol 3-phosphate [periplasm] + Water [cytosol] => ADP [cytosol] + Glycerol 3-phosphate [cytosol] + proton [cytosol] + hydrogenphosphate [cytosol]

264. glycerol-3-phosphate transport in via proton symport irreversible, periplasmatic (GLYC3Ptipp)
   Glycerol 3-phosphate [periplasm] + proton [periplasm] => Glycerol 3-phosphate [cytosol] + proton [cytosol]

265. glycolate diffusion extracellular to periplasm (GLYCLTtex)
   glycolate [extracellular space] <=> glycolate [periplasm]

266. glycolate transport via proton symport, reversible, periplasmatic (GLYCLTt2rpp)
   glycolate [periplasm] + proton [periplasm] <=> glycolate [cytosol] + proton [cytosol]

267. Gly-Cys diffusion extracellular to periplasm (GLYCYStex)
   Gly-Cys [extracellular space] <=> Gly-Cys [periplasm]

268. Gly-Cys ABC transporter, periplasmatic (GLYCYSabcpp)
   ATP [cytosol] + Gly-Cys [periplasm] + Water [cytosol] => ADP [cytosol] + Gly-Cys [cytosol] + proton [cytosol] + hydrogenphosphate [cytosol]

269. Glycerol diffusion extracellular to periplasm (GLYCtex)
   Glycerol [extracellular space] <=> Glycerol [periplasm]

270. Glycerol Transport via Channel, periplasmatic (GLYCtpp)
   Glycerol [cytosol] <=> Glycerol [periplasm]

271. Glycyl-L-glutamine diffusion extracellular to periplasm (GLYGLNtex)
   Glycyl-L-glutamine [extracellular space] <=> Glycyl-L-glutamine [periplasm]

272. Glycyl-L-glutamine transport via ABC system, periplasmatic (GLYGLNabcpp)
   ATP [cytosol] + Glycyl-L-glutamine [periplasm] + Water [cytosol] => ADP [cytosol] + Glycyl-L-glutamine [cytosol] + proton [cytosol] + hydrogenphosphate [cytosol]

273. Glycyl-L-glutamate diffusion extracellular to periplasm (GLYGLUtex)
   Glycyl-L-glutamate [extracellular space] <=> Glycyl-L-glutamate [periplasm]

274. Glycyl-L-glutamate transport via ABC system, periplasmatic (GLYGLUabcpp)
   ATP [cytosol] + Glycyl-L-glutamate [periplasm] + Water [cytosol] => ADP [cytosol] + Glycyl-L-glutamate [cytosol] + proton [cytosol] + hydrogenphosphate [cytosol]

275. Glycylleucine diffusion extracellular to periplasm (GLYLEUtex)
   Glycylleucine [extracellular space] <=> Glycylleucine [periplasm]

276. Transport of Glycylleucine by the Apical Pept1 Amino Acid Transporters, periplasmatic (GLYLEUPEPT1tcpp)
   Glycylleucine [periplasm] + proton [periplasm] => Glycylleucine [cytosol] + proton [cytosol]

277. Glycyl-L-methionine diffusion extracellular to periplasm (GLYMETtex)
   Glycyl-L-methionine [extracellular space] <=> Glycyl-L-methionine [periplasm]

278. Glycyl-L-methionine transport via ABC system, periplasmatic (GLYMETabcpp)
   ATP [cytosol] + Glycyl-L-methionine [periplasm] + Water [cytosol] => ADP [cytosol] + Glycyl-L-methionine [cytosol] + proton [cytosol] + hydrogenphosphate [cytosol]

279. Glycylphenylalanine diffusion extracellular to periplasm (GLYPHEtex)
   Glycylphenylalanine [extracellular space] <=> Glycylphenylalanine [periplasm]

280. Glycyl-L-phenylalanine transport via ABC system, periplasmatic (GLYPHEabcpp)
   ATP [cytosol] + Glycylphenylalanine [periplasm] + Water [cytosol] => ADP [cytosol] + Glycylphenylalanine [cytosol] + proton [cytosol] + hydrogenphosphate [cytosol]

281. Glycylproline diffusion extracellular to periplasm (GLYPROtex)
   Glycylproline [extracellular space] <=> Glycylproline [periplasm]

282. Glycyl-L-proline transport via ABC system, periplasmatic (GLYPROabcpp)
   ATP [cytosol] + Glycylproline [periplasm] + Water [cytosol] => ADP [cytosol] + Glycylproline [cytosol] + proton [cytosol] + hydrogenphosphate [cytosol]

283. Glycyl-L-tyrosine diffusion extracellular to periplasm (GLYTYRtex)
   Glycyl-L-tyrosine [extracellular space] <=> Glycyl-L-tyrosine [periplasm]

284. Glycyl-L-tyrosine transport via ABC system, periplasmatic (GLYTYRabcpp)
   ATP [cytosol] + Glycyl-L-tyrosine [periplasm] + Water [cytosol] => ADP [cytosol] + Glycyl-L-tyrosine [cytosol] + proton [cytosol] + hydrogenphosphate [cytosol]

285. Glycine diffusion extracellular to periplasm (GLYtex)
   Glycine [extracellular space] <=> Glycine [periplasm]

286. Glycine Reversible Transport via Proton Symport, periplasmatic (GLYt2rpp)
   Glycine [periplasm] + proton [periplasm] <=> Glycine [cytosol] + proton [cytosol]

287. Guanosine diffusion extracellular to periplasm (GSNtex)
   Guanosine [extracellular space] <=> Guanosine [periplasm]

288. Guanosine Transport in via Proton Symport Reversible, periplasmatic (GSNt2rpp)
   Guanosine [periplasm] + proton [periplasm] <=> Guanosine [cytosol] + proton [cytosol]

289. Water diffusion extracellular to periplasm (H2Otex)
   Water [extracellular space] <=> Water [periplasm]

290. H2O Transport via Diffusion, periplasmatic (H2Otpp)
   Water [periplasm] <=> Water [cytosol]

291. hydrogen transport, periplasmatic (H2tdpp)
   Hydrogen [cytosol] <=> Hydrogen [periplasm]

292. Hydrogen diffusion extracellular to periplasm (H2tex)
   Hydrogen [extracellular space] <=> Hydrogen [periplasm]

293. Hexadecanoate (n-C16:0) diffusion extracellular to periplasm (HDCAtex)
   Hexadecanoate (n-C16:0) [extracellular space] <=> Hexadecanoate (n-C16:0) [periplasm]

294. Hexadecanoate transport via proton symport, periplasmatic (HDCAt2pp)
   proton [periplasm] + Hexadecanoate (n-C16:0) [periplasm] => proton [cytosol] + Hexadecanoate (n-C16:0) [cytosol]

295. hexanesulfonate diffusion extracellular to periplasm (HEXStex)
   hexanesulfonate [extracellular space] <=> hexanesulfonate [periplasm]

296. hexanesulfonate transport via ABC system, periplasmatic (HEXSabcpp)
   ATP [cytosol] + Water [cytosol] + hexanesulfonate [periplasm] => ADP [cytosol] + proton [cytosol] + hexanesulfonate [cytosol] + hydrogenphosphate [cytosol]

297. Mercury (Hg+2) ABC transporter, periplasmatic (HG2abcpp)
   ATP [cytosol] + Water [cytosol] + Hg2+ [cytosol] => ADP [cytosol] + proton [cytosol] + Hg2+ [periplasm] + hydrogenphosphate [cytosol]

298. Hg2+ diffusion extracellular to periplasm (HG2tex)
   Hg2+ [extracellular space] <=> Hg2+ [periplasm]

299. L-histidine diffusion extracellular to periplasm (HIS_Ltex)
   L-histidine [extracellular space] <=> L-histidine [periplasm]

300. Transport of L-Histidine by Y+ Transporter, periplasmatic (HISCAT1pp)
   L-histidine [cytosol] <=> L-histidine [periplasm]

301. L-histidine transport via ABC system, periplasmatic (HISabcpp), EC 3.6.3.21
   ATP [cytosol] + Water [cytosol] + L-histidine [periplasm] => ADP [cytosol] + proton [cytosol] + L-histidine [cytosol] + hydrogenphosphate [cytosol]

302. L histidine transport in via proton symport, periplasmatic (HISt2pp)
   proton [periplasm] + L-histidine [periplasm] => proton [cytosol] + L-histidine [cytosol]

303. Hypoxanthine diffusion extracellular to periplasm (HXANtex)
   Hypoxanthine [extracellular space] <=> Hypoxanthine [periplasm]

304. Hypoxanthine transport irreversible, periplasmatic (HYXNtipp)
   Hypoxanthine [periplasm] => Hypoxanthine [cytosol]

305. proton diffusion extracellular to periplasm (Htex)
   proton [extracellular space] <=> proton [periplasm]

306. L-Idonate diffusion extracellular to periplasm (IDON_Ltex)
   L-Idonate [extracellular space] <=> L-Idonate [periplasm]

307. L-idonate transport via proton symport, reversible, periplasmatic (IDONt2rpp), EC 3.6.3
   proton [periplasm] + L-Idonate [periplasm] <=> proton [cytosol] + L-Idonate [cytosol]

308. L-isoleucine diffusion extracellular to periplasm (ILE_Ltex)
   L-isoleucine [extracellular space] <=> L-isoleucine [periplasm]

309. L-isoleucine transport via ABC system, periplasmatic (ILEabcpp)
   ATP [cytosol] + Water [cytosol] + L-isoleucine [periplasm] => ADP [cytosol] + proton [cytosol] + L-isoleucine [cytosol] + hydrogenphosphate [cytosol]

310. L-isoleucine reversible transport via proton symport, periplasmatic (ILEt2rpp)
   proton [periplasm] + L-isoleucine [periplasm] <=> proton [cytosol] + L-isoleucine [cytosol]

311. indole-3-acetate diffusion extracellular to periplasm (IND3ACtex)
   indole-3-acetate [extracellular space] <=> indole-3-acetate [periplasm]

312. Indole-3-acetate transport in via proton symport reversible, periplasmatic (IND3ACt2rpp)
   proton [periplasm] + indole-3-acetate [periplasm] <=> proton [cytosol] + indole-3-acetate [cytosol]

313. Indole diffusion extracellular to periplasm (INDOLEtex)
   Indole [extracellular space] <=> Indole [periplasm]

314. Indole transport via proton symport, reversible, periplasmatic (INDOLEt2rpp)
   proton [periplasm] + Indole [periplasm] <=> proton [cytosol] + Indole [cytosol]

315. Inosine diffusion extracellular to periplasm (INStex)
   Inosine [extracellular space] <=> Inosine [periplasm]

316. Inosine Transport in via Proton Symport, Reversible, periplasmatic (INSt2pp)
   proton [periplasm] + Inosine [periplasm] <=> proton [cytosol] + Inosine [cytosol]

317. Isethionic acid diffusion extracellular to periplasm (ISETACtex)
   Isethionic acid [extracellular space] <=> Isethionic acid [periplasm]

318. isethionate transport via ABC system, periplasmatic (ISETACabcpp)
   ATP [cytosol] + Water [cytosol] + Isethionic acid [periplasm] => ADP [cytosol] + proton [cytosol] + Isethionic acid [cytosol] + hydrogenphosphate [cytosol]

319. Isoniazid diffusion extracellular to periplasm (ISNZDtex)
   Isoniazid [extracellular space] <=> Isoniazid [periplasm]

320. Isoniazid permease, periplasmatic (ISNZDppp)
   Isoniazid [periplasm] <=> Isoniazid [cytosol]

321. potassium diffusion extracellular to periplasm (Ktex)
   potassium [extracellular space] <=> potassium [periplasm]

322. potassium transport via uniport reversible (facilitated diffusion), periplasmatic (Kt1rpp)
   potassium [periplasm] <=> potassium [cytosol]

323. potassium proton antiporter irreversible, periplasmatic (Kt3pp)
   proton [periplasm] + potassium [cytosol] => proton [cytosol] + potassium [periplasm]

324. Lactulose diffusion extracellular to periplasm (LACTLtex)
   Lactulose [extracellular space] <=> Lactulose [periplasm]

325. Lactulose transport via proton symport, periplasmatic (LACTLtpp)
   proton [periplasm] + Lactulose [periplasm] <=> proton [cytosol] + Lactulose [cytosol]

326. D-lactate diffusion extracellular to periplasm (LAC_Dtex)
   D-lactate [extracellular space] <=> D-lactate [periplasm]

327. D-Lactate Transport via Proton Symport, periplasmatic (D_LACt2pp)
   proton [periplasm] + D-lactate [periplasm] <=> proton [cytosol] + D-lactate [cytosol]

328. L-lactate diffusion extracellular to periplasm (LAC_Ltex)
   L-lactate [extracellular space] <=> L-lactate [periplasm]

329. L-Lactate Reversible Transport via Proton Symport, periplasmatic (L_LACt2rpp)
   proton [periplasm] + L-lactate [periplasm] <=> proton [cytosol] + L-lactate [cytosol]

330. Lactose diffusion extracellular to periplasm (LCTStex)
   Lactose [extracellular space] <=> Lactose [periplasm]

331. lactose transport via ABC system (import), periplasmatic (LCTSabcpp)
   ATP [cytosol] + Water [cytosol] + Lactose [periplasm] => ADP [cytosol] + proton [cytosol] + Lactose [cytosol] + hydrogenphosphate [cytosol]

332. Lactose transport via proton symport, periplasmatic (LCTStpp)
   proton [periplasm] + Lactose [periplasm] <=> proton [cytosol] + Lactose [cytosol]

333. L-cysteate(1-) diffusion extracellular to periplasm (LCYSTtex)
   L-cysteate(1-) [extracellular space] <=> L-cysteate(1-) [periplasm]

334. L-cysteate transport via ABC system, periplasmatic (LCYSTabcpp)
   L-cysteate(1-) [periplasm] + ATP [cytosol] + Water [cytosol] => L-cysteate(1-) [cytosol] + ADP [cytosol] + proton [cytosol] + hydrogenphosphate [cytosol]

335. L-leucine diffusion extracellular to periplasm (LEU_Ltex)
   L-leucine [extracellular space] <=> L-leucine [periplasm]

336. L-leucine transport via ABC system, periplasmatic (LEUabcpp)
   ATP [cytosol] + Water [cytosol] + L-leucine [periplasm] => ADP [cytosol] + proton [cytosol] + L-leucine [cytosol] + hydrogenphosphate [cytosol]

337. L-leucine reversible transport via proton symport, periplasmatic (LEUt2rpp)
   proton [periplasm] + L-leucine [periplasm] <=> proton [cytosol] + L-leucine [cytosol]

338. Glycodeoxycholic Acid diffusion extracellular to periplasm (M01989tex)
   Glycodeoxycholic Acid [extracellular space] <=> Glycodeoxycholic Acid [periplasm]

339. Maltohexaose diffusion extracellular to periplasm (MALTHXtex)
   Maltohexaose [extracellular space] <=> Maltohexaose [periplasm]

340. maltohexaose transport via ABC system, periplasmatic (MALTHXabcpp)
   ATP [cytosol] + Water [cytosol] + Maltohexaose [periplasm] => ADP [cytosol] + proton [cytosol] + Maltohexaose [cytosol] + hydrogenphosphate [cytosol]

341. maltotriose diffusion extracellular to periplasm (MALTTRtex)
   maltotriose [extracellular space] <=> maltotriose [periplasm]

342. Maltotriose transport via ABC system, periplasmatic (MALTTRabcpp), EC 3.6.3
   ATP [cytosol] + Water [cytosol] + maltotriose [periplasm] => ADP [cytosol] + proton [cytosol] + maltotriose [cytosol] + hydrogenphosphate [cytosol]

343. Maltose diffusion extracellular to periplasm (MALTtex)
   Maltose [extracellular space] <=> Maltose [periplasm]

344. maltose transport via ABC system, periplasmatic (MALTabcpp), EC 3.6.3.19
   ATP [cytosol] + Water [cytosol] + Maltose [periplasm] => ADP [cytosol] + proton [cytosol] + Maltose [cytosol] + hydrogenphosphate [cytosol]

345. maltose transport via PEP:Pyr PTS, periplasmatic (MALTptspp)
   Maltose [periplasm] + Phosphoenolpyruvate [cytosol] => Maltose 6-phosphate [cytosol] + Pyruvate [cytosol]

346. (S)-malate(2-) diffusion extracellular to periplasm (MAL_Ltex)
   L-malate [extracellular space] <=> L-malate [periplasm]

347. Malate transport via proton symport (2 H), periplasmatic (MALt2_2pp)
   2 proton [periplasm] + L-malate [periplasm] => 2 proton [cytosol] + L-malate [cytosol]